ppGpp biosynthesis in an organism or community that the file does not name
Subsystem of output_orthofinder_from_ec042 (PaulineGHG/aucomana), a genome-scale metabolic model of an organism or community that the file does not name. It holds 5 reactions and 3 genes.

1. GTP pyrophosphokinase (GDPPYPHOSKIN-RXN)
   ATP + GDP → AMP + ppGpp + H+  (cytosol)
   Genes: EcHS_A2928

2. guanosine-3',5'-bis(diphosphate) 3'-pyrophosphohydrolase (PPGPPSYN-RXN)
   ppGpp + H2O → diphosphate + GDP  (cytosol)
   Genes: EcHS_A3861

3. GTP pyrophosphokinase (GTPPYPHOSKIN-RXN)
   ATP + GTP → pppGpp + AMP + H+  (cytosol)
   Genes: EcHS_A2928

4. guanosine-5'-triphosphate,3'-diphosphate pyrophosphatase (PPPGPPHYDRO-RXN)
   H2O + pppGpp → ppGpp + H+ + phosphate  (cytosol)
   Genes: EcHS_A3995

5. guanosine-3',5'-bis(diphosphate) 3'-pyrophosphohydrolase (RXN0-6427)
   pppGpp + H2O → GTP + diphosphate  (cytosol)
   Genes: EcHS_A3861